Organism: Paraprevotella xylaniphila YIT 11841
Category: Metabolite Pathway / Metabolic
Propagated by homology from SMP0000938

Description:
The pathways of the metabolism of phenylalaline begins with the conversion of chorismate to prephenate through a P-protein (chorismate mutase:pheA). Prephenate then interacts with a hydrogen ion through the same previous enzyme resulting in a release of carbon dioxide, water and a phenolpyruvic acid. Three enzymes those enconde by tyrB, aspC and ilvE are involved in catalyzing the third step of these pathways, all three can contribute to the synthesis of phenylalanine: only tyrB and aspC contribute to biosynthesis of tyrosine. Phenolpyruvic acid can also be obtained from a reversivle reaction with ammonia, a reduced acceptor and a D-amino acid dehydrogenase, resulting in a water, an acceptor and a D-phenylalanine, which can be then transported into the periplasmic space by aromatic amino acid exporter. L-phenylalanine also interacts in two reversible reactions, one involved with oxygen through a catalase peroxidase resulting in a carbon dioxide and 2-phenylacetamide. The other reaction involved an interaction with oxygen through a phenylalanine aminotransferase resulting in a oxoglutaric acid and phenylpyruvic acid. L-phenylalanine can be imported into the cytoplasm through an aromatic amino acid:H+ symporter AroP. The compound can also be imported into the periplasmic space through a transporter: L-amino acid efflux transporter.

Pathway: Phenylalanine Metabolism (SMP0422700)